Reactions with no subsystem in Komagataella phaffii GS115 (part 98 of 128)
Subsystem of modelPP_SOD (edkerk/pcSecYeastSpecies), a genome-scale metabolic model of Komagataella phaffii GS115. It holds 18082 reactions and 849 genes.

15711. r_PAS_chr2-2_0355_peptide_translation
   1138 H2O + 569 ATP + 569 GTP + 9 L-Tyrosyl-tRNA(Tyr) + 31 L-Alanyl-tRNA(Ala) + 9 L-Arginyl-tRNA(Arg) + 4 L-Asparaginyl-tRNA(Asn) + 2 L-Cysteinyl-tRNA(Cys) + 7 L-Glutaminyl-tRNA(Gln) + 30 Glycyl-tRNA(Gly) + L-Histidyl-tRNA(His) + 15 L-Isoleucyl-tRNA(Ile) + 22 L-Leucyl-tRNA(Leu) + 23 L-Lysine-tRNA (Lys) + 8 L-Methionyl-tRNA (Met) + 18 L-Phenylalanyl-tRNA(Phe) + 14 L-Prolyl-tRNA(Pro) + 21 L-Seryl-tRNA(Ser) + 18 L-Threonyl-tRNA(Thr) + 3 L-Tryptophanyl-tRNA(Trp) + 27 L-Valyl-tRNA(Val) + 13 L-Aspartyl-tRNA(Asp) + 9 L-Glutamyl-tRNA(Glu) → 1138 H+ + 1138 Phosphate + 569 ADP + 569 GDP + 9 tRNA(Tyr) + 31 tRNA(Ala) + 9 tRNA(Arg) + 4 tRNA(Asn) + 2 tRNA(Cys) + 7 tRNA(Gln) + 30 tRNA(Gly) + tRNA(His) + 15 tRNA(Ile) + 22 tRNA(Leu) + 23 tRNA(Lys) + 8 tRNA(Met) + 18 tRNA(Phe) + 14 tRNA(Pro) + 21 tRNA(Ser) + 18 tRNA(Thr) + 3 tRNA(Trp) + 27 tRNA(Val) + 13 tRNA(Asp) + 9 tRNA (Glu) + PAS_chr2-2_0355_peptide  (cytoplasm)

15712. r_PAS_chr2-2_0357_peptide_translation
   1566 H2O + 783 ATP + 783 GTP + 17 L-Tyrosyl-tRNA(Tyr) + 19 L-Alanyl-tRNA(Ala) + 8 L-Arginyl-tRNA(Arg) + 11 L-Asparaginyl-tRNA(Asn) + 5 L-Cysteinyl-tRNA(Cys) + 11 L-Glutaminyl-tRNA(Gln) + 28 Glycyl-tRNA(Gly) + 10 L-Histidyl-tRNA(His) + 32 L-Isoleucyl-tRNA(Ile) + 51 L-Leucyl-tRNA(Leu) + 19 L-Lysine-tRNA (Lys) + 11 L-Methionyl-tRNA (Met) + 36 L-Phenylalanyl-tRNA(Phe) + 18 L-Prolyl-tRNA(Pro) + 25 L-Seryl-tRNA(Ser) + 26 L-Threonyl-tRNA(Thr) + 9 L-Tryptophanyl-tRNA(Trp) + 25 L-Valyl-tRNA(Val) + 15 L-Aspartyl-tRNA(Asp) + 15 L-Glutamyl-tRNA(Glu) → 1566 H+ + 1566 Phosphate + 783 ADP + 783 GDP + 17 tRNA(Tyr) + 19 tRNA(Ala) + 8 tRNA(Arg) + 11 tRNA(Asn) + 5 tRNA(Cys) + 11 tRNA(Gln) + 28 tRNA(Gly) + 10 tRNA(His) + 32 tRNA(Ile) + 51 tRNA(Leu) + 19 tRNA(Lys) + 11 tRNA(Met) + 36 tRNA(Phe) + 18 tRNA(Pro) + 25 tRNA(Ser) + 26 tRNA(Thr) + 9 tRNA(Trp) + 25 tRNA(Val) + 15 tRNA(Asp) + 15 tRNA (Glu) + PAS_chr2-2_0357_peptide  (cytoplasm)

15713. r_PAS_chr2-2_0359_peptide_translation
   986 H2O + 493 ATP + 493 GTP + 10 L-Tyrosyl-tRNA(Tyr) + 9 L-Alanyl-tRNA(Ala) + 10 L-Arginyl-tRNA(Arg) + 11 L-Asparaginyl-tRNA(Asn) + 2 L-Cysteinyl-tRNA(Cys) + 12 L-Glutaminyl-tRNA(Gln) + 19 Glycyl-tRNA(Gly) + 7 L-Histidyl-tRNA(His) + 15 L-Isoleucyl-tRNA(Ile) + 22 L-Leucyl-tRNA(Leu) + 17 L-Lysine-tRNA (Lys) + 6 L-Methionyl-tRNA (Met) + 19 L-Phenylalanyl-tRNA(Phe) + 11 L-Prolyl-tRNA(Pro) + 16 L-Seryl-tRNA(Ser) + 10 L-Threonyl-tRNA(Thr) + 3 L-Tryptophanyl-tRNA(Trp) + 14 L-Valyl-tRNA(Val) + 21 L-Aspartyl-tRNA(Asp) + 12 L-Glutamyl-tRNA(Glu) → 986 H+ + 986 Phosphate + 493 ADP + 493 GDP + 10 tRNA(Tyr) + 9 tRNA(Ala) + 10 tRNA(Arg) + 11 tRNA(Asn) + 2 tRNA(Cys) + 12 tRNA(Gln) + 19 tRNA(Gly) + 7 tRNA(His) + 15 tRNA(Ile) + 22 tRNA(Leu) + 17 tRNA(Lys) + 6 tRNA(Met) + 19 tRNA(Phe) + 11 tRNA(Pro) + 16 tRNA(Ser) + 10 tRNA(Thr) + 3 tRNA(Trp) + 14 tRNA(Val) + 21 tRNA(Asp) + 12 tRNA (Glu) + PAS_chr2-2_0359_peptide  (cytoplasm)

15714. r_PAS_chr2-2_0366_peptide_translation
   642 H2O + 321 ATP + 321 GTP + 7 L-Tyrosyl-tRNA(Tyr) + 12 L-Alanyl-tRNA(Ala) + 11 L-Arginyl-tRNA(Arg) + 8 L-Asparaginyl-tRNA(Asn) + L-Cysteinyl-tRNA(Cys) + 8 L-Glutaminyl-tRNA(Gln) + 12 Glycyl-tRNA(Gly) + 4 L-Histidyl-tRNA(His) + 10 L-Isoleucyl-tRNA(Ile) + 10 L-Leucyl-tRNA(Leu) + 15 L-Lysine-tRNA (Lys) + 4 L-Methionyl-tRNA (Met) + 5 L-Phenylalanyl-tRNA(Phe) + 4 L-Prolyl-tRNA(Pro) + 10 L-Seryl-tRNA(Ser) + 10 L-Threonyl-tRNA(Thr) + 4 L-Tryptophanyl-tRNA(Trp) + 8 L-Valyl-tRNA(Val) + 8 L-Aspartyl-tRNA(Asp) + 9 L-Glutamyl-tRNA(Glu) → 642 H+ + 642 Phosphate + 321 ADP + 321 GDP + 7 tRNA(Tyr) + 12 tRNA(Ala) + 11 tRNA(Arg) + 8 tRNA(Asn) + tRNA(Cys) + 8 tRNA(Gln) + 12 tRNA(Gly) + 4 tRNA(His) + 10 tRNA(Ile) + 10 tRNA(Leu) + 15 tRNA(Lys) + 4 tRNA(Met) + 5 tRNA(Phe) + 4 tRNA(Pro) + 10 tRNA(Ser) + 10 tRNA(Thr) + 4 tRNA(Trp) + 8 tRNA(Val) + 8 tRNA(Asp) + 9 tRNA (Glu) + PAS_chr2-2_0366_peptide  (cytoplasm)

15715. r_PAS_chr2-2_0380_peptide_translation
   3690 H2O + 1845 ATP + 1845 GTP + 28 L-Tyrosyl-tRNA(Tyr) + 61 L-Alanyl-tRNA(Ala) + 41 L-Arginyl-tRNA(Arg) + 35 L-Asparaginyl-tRNA(Asn) + 5 L-Cysteinyl-tRNA(Cys) + 40 L-Glutaminyl-tRNA(Gln) + 46 Glycyl-tRNA(Gly) + 18 L-Histidyl-tRNA(His) + 52 L-Isoleucyl-tRNA(Ile) + 93 L-Leucyl-tRNA(Leu) + 66 L-Lysine-tRNA (Lys) + 17 L-Methionyl-tRNA (Met) + 48 L-Phenylalanyl-tRNA(Phe) + 32 L-Prolyl-tRNA(Pro) + 85 L-Seryl-tRNA(Ser) + 58 L-Threonyl-tRNA(Thr) + 21 L-Tryptophanyl-tRNA(Trp) + 61 L-Valyl-tRNA(Val) + 64 L-Aspartyl-tRNA(Asp) + 51 L-Glutamyl-tRNA(Glu) → 3690 H+ + 3690 Phosphate + 1845 ADP + 1845 GDP + 28 tRNA(Tyr) + 61 tRNA(Ala) + 41 tRNA(Arg) + 35 tRNA(Asn) + 5 tRNA(Cys) + 40 tRNA(Gln) + 46 tRNA(Gly) + 18 tRNA(His) + 52 tRNA(Ile) + 93 tRNA(Leu) + 66 tRNA(Lys) + 17 tRNA(Met) + 48 tRNA(Phe) + 32 tRNA(Pro) + 85 tRNA(Ser) + 58 tRNA(Thr) + 21 tRNA(Trp) + 61 tRNA(Val) + 64 tRNA(Asp) + 51 tRNA (Glu) + PAS_chr2-2_0380_peptide  (cytoplasm)

15716. r_PAS_chr2-2_0382_peptide_translation
   650 H2O + 325 ATP + 325 GTP + 5 L-Tyrosyl-tRNA(Tyr) + 3 L-Alanyl-tRNA(Ala) + L-Arginyl-tRNA(Arg) + 7 L-Asparaginyl-tRNA(Asn) + 3 L-Cysteinyl-tRNA(Cys) + 7 L-Glutaminyl-tRNA(Gln) + 14 Glycyl-tRNA(Gly) + 2 L-Histidyl-tRNA(His) + 10 L-Isoleucyl-tRNA(Ile) + 16 L-Leucyl-tRNA(Leu) + 21 L-Lysine-tRNA (Lys) + 2 L-Methionyl-tRNA (Met) + 13 L-Phenylalanyl-tRNA(Phe) + 9 L-Prolyl-tRNA(Pro) + 11 L-Seryl-tRNA(Ser) + 5 L-Threonyl-tRNA(Thr) + L-Tryptophanyl-tRNA(Trp) + 9 L-Valyl-tRNA(Val) + 8 L-Aspartyl-tRNA(Asp) + 15 L-Glutamyl-tRNA(Glu) → 650 H+ + 650 Phosphate + 325 ADP + 325 GDP + 5 tRNA(Tyr) + 3 tRNA(Ala) + tRNA(Arg) + 7 tRNA(Asn) + 3 tRNA(Cys) + 7 tRNA(Gln) + 14 tRNA(Gly) + 2 tRNA(His) + 10 tRNA(Ile) + 16 tRNA(Leu) + 21 tRNA(Lys) + 2 tRNA(Met) + 13 tRNA(Phe) + 9 tRNA(Pro) + 11 tRNA(Ser) + 5 tRNA(Thr) + tRNA(Trp) + 9 tRNA(Val) + 8 tRNA(Asp) + 15 tRNA (Glu) + PAS_chr2-2_0382_peptide  (cytoplasm)

15717. r_PAS_chr2-2_0387_peptide_translation
   6566 H2O + 3283 ATP + 3283 GTP + 47 L-Tyrosyl-tRNA(Tyr) + 112 L-Alanyl-tRNA(Ala) + 91 L-Arginyl-tRNA(Arg) + 100 L-Asparaginyl-tRNA(Asn) + 25 L-Cysteinyl-tRNA(Cys) + 74 L-Glutaminyl-tRNA(Gln) + 102 Glycyl-tRNA(Gly) + 29 L-Histidyl-tRNA(His) + 103 L-Isoleucyl-tRNA(Ile) + 140 L-Leucyl-tRNA(Leu) + 105 L-Lysine-tRNA (Lys) + 50 L-Methionyl-tRNA (Met) + 68 L-Phenylalanyl-tRNA(Phe) + 69 L-Prolyl-tRNA(Pro) + 115 L-Seryl-tRNA(Ser) + 87 L-Threonyl-tRNA(Thr) + 6 L-Tryptophanyl-tRNA(Trp) + 104 L-Valyl-tRNA(Val) + 99 L-Aspartyl-tRNA(Asp) + 115 L-Glutamyl-tRNA(Glu) → 6566 H+ + 6566 Phosphate + 3283 ADP + 3283 GDP + 47 tRNA(Tyr) + 112 tRNA(Ala) + 91 tRNA(Arg) + 100 tRNA(Asn) + 25 tRNA(Cys) + 74 tRNA(Gln) + 102 tRNA(Gly) + 29 tRNA(His) + 103 tRNA(Ile) + 140 tRNA(Leu) + 105 tRNA(Lys) + 50 tRNA(Met) + 68 tRNA(Phe) + 69 tRNA(Pro) + 115 tRNA(Ser) + 87 tRNA(Thr) + 6 tRNA(Trp) + 104 tRNA(Val) + 99 tRNA(Asp) + 115 tRNA (Glu) + PAS_chr2-2_0387_peptide  (cytoplasm)

15718. r_PAS_chr2-2_0391_peptide_translation
   1934 H2O + 967 ATP + 967 GTP + 20 L-Tyrosyl-tRNA(Tyr) + 42 L-Alanyl-tRNA(Ala) + 19 L-Arginyl-tRNA(Arg) + 24 L-Asparaginyl-tRNA(Asn) + 15 L-Cysteinyl-tRNA(Cys) + 13 L-Glutaminyl-tRNA(Gln) + 44 Glycyl-tRNA(Gly) + 5 L-Histidyl-tRNA(His) + 35 L-Isoleucyl-tRNA(Ile) + 39 L-Leucyl-tRNA(Leu) + 10 L-Lysine-tRNA (Lys) + 16 L-Methionyl-tRNA (Met) + 34 L-Phenylalanyl-tRNA(Phe) + 13 L-Prolyl-tRNA(Pro) + 32 L-Seryl-tRNA(Ser) + 22 L-Threonyl-tRNA(Thr) + 17 L-Tryptophanyl-tRNA(Trp) + 42 L-Valyl-tRNA(Val) + 18 L-Aspartyl-tRNA(Asp) + 23 L-Glutamyl-tRNA(Glu) → 1934 H+ + 1934 Phosphate + 967 ADP + 967 GDP + 20 tRNA(Tyr) + 42 tRNA(Ala) + 19 tRNA(Arg) + 24 tRNA(Asn) + 15 tRNA(Cys) + 13 tRNA(Gln) + 44 tRNA(Gly) + 5 tRNA(His) + 35 tRNA(Ile) + 39 tRNA(Leu) + 10 tRNA(Lys) + 16 tRNA(Met) + 34 tRNA(Phe) + 13 tRNA(Pro) + 32 tRNA(Ser) + 22 tRNA(Thr) + 17 tRNA(Trp) + 42 tRNA(Val) + 18 tRNA(Asp) + 23 tRNA (Glu) + PAS_chr2-2_0391_peptide  (cytoplasm)

15719. r_PAS_chr2-2_0401_peptide_translation
   1474 H2O + 737 ATP + 737 GTP + 12 L-Tyrosyl-tRNA(Tyr) + 17 L-Alanyl-tRNA(Ala) + 28 L-Arginyl-tRNA(Arg) + 29 L-Asparaginyl-tRNA(Asn) + 3 L-Cysteinyl-tRNA(Cys) + 9 L-Glutaminyl-tRNA(Gln) + 15 Glycyl-tRNA(Gly) + 7 L-Histidyl-tRNA(His) + 17 L-Isoleucyl-tRNA(Ile) + 26 L-Leucyl-tRNA(Leu) + 35 L-Lysine-tRNA (Lys) + 7 L-Methionyl-tRNA (Met) + 15 L-Phenylalanyl-tRNA(Phe) + 15 L-Prolyl-tRNA(Pro) + 36 L-Seryl-tRNA(Ser) + 18 L-Threonyl-tRNA(Thr) + 4 L-Tryptophanyl-tRNA(Trp) + 22 L-Valyl-tRNA(Val) + 30 L-Aspartyl-tRNA(Asp) + 23 L-Glutamyl-tRNA(Glu) → 1474 H+ + 1474 Phosphate + 737 ADP + 737 GDP + 12 tRNA(Tyr) + 17 tRNA(Ala) + 28 tRNA(Arg) + 29 tRNA(Asn) + 3 tRNA(Cys) + 9 tRNA(Gln) + 15 tRNA(Gly) + 7 tRNA(His) + 17 tRNA(Ile) + 26 tRNA(Leu) + 35 tRNA(Lys) + 7 tRNA(Met) + 15 tRNA(Phe) + 15 tRNA(Pro) + 36 tRNA(Ser) + 18 tRNA(Thr) + 4 tRNA(Trp) + 22 tRNA(Val) + 30 tRNA(Asp) + 23 tRNA (Glu) + PAS_chr2-2_0401_peptide  (cytoplasm)

15720. r_PAS_chr2-2_0402_peptide_translation
   2258 H2O + 1129 ATP + 1129 GTP + 11 L-Tyrosyl-tRNA(Tyr) + 51 L-Alanyl-tRNA(Ala) + 34 L-Arginyl-tRNA(Arg) + 16 L-Asparaginyl-tRNA(Asn) + 10 L-Cysteinyl-tRNA(Cys) + 25 L-Glutaminyl-tRNA(Gln) + 34 Glycyl-tRNA(Gly) + 11 L-Histidyl-tRNA(His) + 45 L-Isoleucyl-tRNA(Ile) + 53 L-Leucyl-tRNA(Leu) + 31 L-Lysine-tRNA (Lys) + 17 L-Methionyl-tRNA (Met) + 11 L-Phenylalanyl-tRNA(Phe) + 21 L-Prolyl-tRNA(Pro) + 38 L-Seryl-tRNA(Ser) + 28 L-Threonyl-tRNA(Thr) + 5 L-Tryptophanyl-tRNA(Trp) + 49 L-Valyl-tRNA(Val) + 34 L-Aspartyl-tRNA(Asp) + 40 L-Glutamyl-tRNA(Glu) → 2258 H+ + 2258 Phosphate + 1129 ADP + 1129 GDP + 11 tRNA(Tyr) + 51 tRNA(Ala) + 34 tRNA(Arg) + 16 tRNA(Asn) + 10 tRNA(Cys) + 25 tRNA(Gln) + 34 tRNA(Gly) + 11 tRNA(His) + 45 tRNA(Ile) + 53 tRNA(Leu) + 31 tRNA(Lys) + 17 tRNA(Met) + 11 tRNA(Phe) + 21 tRNA(Pro) + 38 tRNA(Ser) + 28 tRNA(Thr) + 5 tRNA(Trp) + 49 tRNA(Val) + 34 tRNA(Asp) + 40 tRNA (Glu) + PAS_chr2-2_0402_peptide  (cytoplasm)

15721. r_PAS_chr2-2_0407_peptide_translation
   1654 H2O + 827 ATP + 827 GTP + 10 L-Tyrosyl-tRNA(Tyr) + 42 L-Alanyl-tRNA(Ala) + 17 L-Arginyl-tRNA(Arg) + 14 L-Asparaginyl-tRNA(Asn) + 5 L-Cysteinyl-tRNA(Cys) + 17 L-Glutaminyl-tRNA(Gln) + 37 Glycyl-tRNA(Gly) + 6 L-Histidyl-tRNA(His) + 28 L-Isoleucyl-tRNA(Ile) + 40 L-Leucyl-tRNA(Leu) + 27 L-Lysine-tRNA (Lys) + 8 L-Methionyl-tRNA (Met) + 15 L-Phenylalanyl-tRNA(Phe) + 15 L-Prolyl-tRNA(Pro) + 28 L-Seryl-tRNA(Ser) + 14 L-Threonyl-tRNA(Thr) + 2 L-Tryptophanyl-tRNA(Trp) + 32 L-Valyl-tRNA(Val) + 29 L-Aspartyl-tRNA(Asp) + 27 L-Glutamyl-tRNA(Glu) → 1654 H+ + 1654 Phosphate + 827 ADP + 827 GDP + 10 tRNA(Tyr) + 42 tRNA(Ala) + 17 tRNA(Arg) + 14 tRNA(Asn) + 5 tRNA(Cys) + 17 tRNA(Gln) + 37 tRNA(Gly) + 6 tRNA(His) + 28 tRNA(Ile) + 40 tRNA(Leu) + 27 tRNA(Lys) + 8 tRNA(Met) + 15 tRNA(Phe) + 15 tRNA(Pro) + 28 tRNA(Ser) + 14 tRNA(Thr) + 2 tRNA(Trp) + 32 tRNA(Val) + 29 tRNA(Asp) + 27 tRNA (Glu) + PAS_chr2-2_0407_peptide  (cytoplasm)

15722. r_PAS_chr2-2_0408_peptide_translation
   1306 H2O + 653 ATP + 653 GTP + 13 L-Tyrosyl-tRNA(Tyr) + 25 L-Alanyl-tRNA(Ala) + 10 L-Arginyl-tRNA(Arg) + 15 L-Asparaginyl-tRNA(Asn) + 13 L-Cysteinyl-tRNA(Cys) + 11 L-Glutaminyl-tRNA(Gln) + 25 Glycyl-tRNA(Gly) + 11 L-Histidyl-tRNA(His) + 20 L-Isoleucyl-tRNA(Ile) + 34 L-Leucyl-tRNA(Leu) + 15 L-Lysine-tRNA (Lys) + 5 L-Methionyl-tRNA (Met) + 11 L-Phenylalanyl-tRNA(Phe) + 14 L-Prolyl-tRNA(Pro) + 24 L-Seryl-tRNA(Ser) + 19 L-Threonyl-tRNA(Thr) + L-Tryptophanyl-tRNA(Trp) + 26 L-Valyl-tRNA(Val) + 17 L-Aspartyl-tRNA(Asp) + 17 L-Glutamyl-tRNA(Glu) → 1306 H+ + 1306 Phosphate + 653 ADP + 653 GDP + 13 tRNA(Tyr) + 25 tRNA(Ala) + 10 tRNA(Arg) + 15 tRNA(Asn) + 13 tRNA(Cys) + 11 tRNA(Gln) + 25 tRNA(Gly) + 11 tRNA(His) + 20 tRNA(Ile) + 34 tRNA(Leu) + 15 tRNA(Lys) + 5 tRNA(Met) + 11 tRNA(Phe) + 14 tRNA(Pro) + 24 tRNA(Ser) + 19 tRNA(Thr) + tRNA(Trp) + 26 tRNA(Val) + 17 tRNA(Asp) + 17 tRNA (Glu) + PAS_chr2-2_0408_peptide  (cytoplasm)

15723. r_PAS_chr2-2_0420_peptide_translation
   2822 H2O + 1411 ATP + 1411 GTP + 29 L-Tyrosyl-tRNA(Tyr) + 35 L-Alanyl-tRNA(Ala) + 46 L-Arginyl-tRNA(Arg) + 32 L-Asparaginyl-tRNA(Asn) + 5 L-Cysteinyl-tRNA(Cys) + 26 L-Glutaminyl-tRNA(Gln) + 37 Glycyl-tRNA(Gly) + 12 L-Histidyl-tRNA(His) + 44 L-Isoleucyl-tRNA(Ile) + 65 L-Leucyl-tRNA(Leu) + 56 L-Lysine-tRNA (Lys) + 12 L-Methionyl-tRNA (Met) + 37 L-Phenylalanyl-tRNA(Phe) + 27 L-Prolyl-tRNA(Pro) + 52 L-Seryl-tRNA(Ser) + 31 L-Threonyl-tRNA(Thr) + 11 L-Tryptophanyl-tRNA(Trp) + 49 L-Valyl-tRNA(Val) + 52 L-Aspartyl-tRNA(Asp) + 47 L-Glutamyl-tRNA(Glu) → 2822 H+ + 2822 Phosphate + 1411 ADP + 1411 GDP + 29 tRNA(Tyr) + 35 tRNA(Ala) + 46 tRNA(Arg) + 32 tRNA(Asn) + 5 tRNA(Cys) + 26 tRNA(Gln) + 37 tRNA(Gly) + 12 tRNA(His) + 44 tRNA(Ile) + 65 tRNA(Leu) + 56 tRNA(Lys) + 12 tRNA(Met) + 37 tRNA(Phe) + 27 tRNA(Pro) + 52 tRNA(Ser) + 31 tRNA(Thr) + 11 tRNA(Trp) + 49 tRNA(Val) + 52 tRNA(Asp) + 47 tRNA (Glu) + PAS_chr2-2_0420_peptide  (cytoplasm)

15724. r_PAS_chr2-2_0423_peptide_translation
   5362 H2O + 2681 ATP + 2681 GTP + 41 L-Tyrosyl-tRNA(Tyr) + 73 L-Alanyl-tRNA(Ala) + 69 L-Arginyl-tRNA(Arg) + 63 L-Asparaginyl-tRNA(Asn) + 20 L-Cysteinyl-tRNA(Cys) + 40 L-Glutaminyl-tRNA(Gln) + 122 Glycyl-tRNA(Gly) + 27 L-Histidyl-tRNA(His) + 97 L-Isoleucyl-tRNA(Ile) + 129 L-Leucyl-tRNA(Leu) + 76 L-Lysine-tRNA (Lys) + 25 L-Methionyl-tRNA (Met) + 52 L-Phenylalanyl-tRNA(Phe) + 62 L-Prolyl-tRNA(Pro) + 105 L-Seryl-tRNA(Ser) + 79 L-Threonyl-tRNA(Thr) + 3 L-Tryptophanyl-tRNA(Trp) + 99 L-Valyl-tRNA(Val) + 79 L-Aspartyl-tRNA(Asp) + 79 L-Glutamyl-tRNA(Glu) → 5362 H+ + 5362 Phosphate + 2681 ADP + 2681 GDP + 41 tRNA(Tyr) + 73 tRNA(Ala) + 69 tRNA(Arg) + 63 tRNA(Asn) + 20 tRNA(Cys) + 40 tRNA(Gln) + 122 tRNA(Gly) + 27 tRNA(His) + 97 tRNA(Ile) + 129 tRNA(Leu) + 76 tRNA(Lys) + 25 tRNA(Met) + 52 tRNA(Phe) + 62 tRNA(Pro) + 105 tRNA(Ser) + 79 tRNA(Thr) + 3 tRNA(Trp) + 99 tRNA(Val) + 79 tRNA(Asp) + 79 tRNA (Glu) + PAS_chr2-2_0423_peptide  (cytoplasm)

15725. r_PAS_chr2-2_0431_peptide_translation
   2522 H2O + 1261 ATP + 1261 GTP + 16 L-Tyrosyl-tRNA(Tyr) + 47 L-Alanyl-tRNA(Ala) + 40 L-Arginyl-tRNA(Arg) + 26 L-Asparaginyl-tRNA(Asn) + 8 L-Cysteinyl-tRNA(Cys) + 28 L-Glutaminyl-tRNA(Gln) + 34 Glycyl-tRNA(Gly) + 23 L-Histidyl-tRNA(His) + 31 L-Isoleucyl-tRNA(Ile) + 77 L-Leucyl-tRNA(Leu) + 35 L-Lysine-tRNA (Lys) + 12 L-Methionyl-tRNA (Met) + 19 L-Phenylalanyl-tRNA(Phe) + 21 L-Prolyl-tRNA(Pro) + 50 L-Seryl-tRNA(Ser) + 39 L-Threonyl-tRNA(Thr) + 4 L-Tryptophanyl-tRNA(Trp) + 48 L-Valyl-tRNA(Val) + 35 L-Aspartyl-tRNA(Asp) + 37 L-Glutamyl-tRNA(Glu) → 2522 H+ + 2522 Phosphate + 1261 ADP + 1261 GDP + 16 tRNA(Tyr) + 47 tRNA(Ala) + 40 tRNA(Arg) + 26 tRNA(Asn) + 8 tRNA(Cys) + 28 tRNA(Gln) + 34 tRNA(Gly) + 23 tRNA(His) + 31 tRNA(Ile) + 77 tRNA(Leu) + 35 tRNA(Lys) + 12 tRNA(Met) + 19 tRNA(Phe) + 21 tRNA(Pro) + 50 tRNA(Ser) + 39 tRNA(Thr) + 4 tRNA(Trp) + 48 tRNA(Val) + 35 tRNA(Asp) + 37 tRNA (Glu) + PAS_chr2-2_0431_peptide  (cytoplasm)

15726. r_PAS_chr2-2_0434_peptide_translation
   626 H2O + 313 ATP + 313 GTP + 5 L-Tyrosyl-tRNA(Tyr) + 9 L-Alanyl-tRNA(Ala) + 11 L-Arginyl-tRNA(Arg) + 9 L-Asparaginyl-tRNA(Asn) + L-Cysteinyl-tRNA(Cys) + 7 L-Glutaminyl-tRNA(Gln) + 9 Glycyl-tRNA(Gly) + 2 L-Histidyl-tRNA(His) + 12 L-Isoleucyl-tRNA(Ile) + 11 L-Leucyl-tRNA(Leu) + 7 L-Lysine-tRNA (Lys) + 4 L-Methionyl-tRNA (Met) + 5 L-Phenylalanyl-tRNA(Phe) + 6 L-Prolyl-tRNA(Pro) + 7 L-Seryl-tRNA(Ser) + 10 L-Threonyl-tRNA(Thr) + L-Tryptophanyl-tRNA(Trp) + 7 L-Valyl-tRNA(Val) + 14 L-Aspartyl-tRNA(Asp) + 19 L-Glutamyl-tRNA(Glu) → 626 H+ + 626 Phosphate + 313 ADP + 313 GDP + 5 tRNA(Tyr) + 9 tRNA(Ala) + 11 tRNA(Arg) + 9 tRNA(Asn) + tRNA(Cys) + 7 tRNA(Gln) + 9 tRNA(Gly) + 2 tRNA(His) + 12 tRNA(Ile) + 11 tRNA(Leu) + 7 tRNA(Lys) + 4 tRNA(Met) + 5 tRNA(Phe) + 6 tRNA(Pro) + 7 tRNA(Ser) + 10 tRNA(Thr) + tRNA(Trp) + 7 tRNA(Val) + 14 tRNA(Asp) + 19 tRNA (Glu) + PAS_chr2-2_0434_peptide  (cytoplasm)

15727. r_PAS_chr2-2_0437_peptide_translation
   6106 H2O + 3053 ATP + 3053 GTP + 68 L-Tyrosyl-tRNA(Tyr) + 85 L-Alanyl-tRNA(Ala) + 85 L-Arginyl-tRNA(Arg) + 84 L-Asparaginyl-tRNA(Asn) + 26 L-Cysteinyl-tRNA(Cys) + 50 L-Glutaminyl-tRNA(Gln) + 90 Glycyl-tRNA(Gly) + 43 L-Histidyl-tRNA(His) + 94 L-Isoleucyl-tRNA(Ile) + 150 L-Leucyl-tRNA(Leu) + 70 L-Lysine-tRNA (Lys) + 26 L-Methionyl-tRNA (Met) + 73 L-Phenylalanyl-tRNA(Phe) + 74 L-Prolyl-tRNA(Pro) + 126 L-Seryl-tRNA(Ser) + 77 L-Threonyl-tRNA(Thr) + 27 L-Tryptophanyl-tRNA(Trp) + 84 L-Valyl-tRNA(Val) + 87 L-Aspartyl-tRNA(Asp) + 107 L-Glutamyl-tRNA(Glu) → 6106 H+ + 6106 Phosphate + 3053 ADP + 3053 GDP + 68 tRNA(Tyr) + 85 tRNA(Ala) + 85 tRNA(Arg) + 84 tRNA(Asn) + 26 tRNA(Cys) + 50 tRNA(Gln) + 90 tRNA(Gly) + 43 tRNA(His) + 94 tRNA(Ile) + 150 tRNA(Leu) + 70 tRNA(Lys) + 26 tRNA(Met) + 73 tRNA(Phe) + 74 tRNA(Pro) + 126 tRNA(Ser) + 77 tRNA(Thr) + 27 tRNA(Trp) + 84 tRNA(Val) + 87 tRNA(Asp) + 107 tRNA (Glu) + PAS_chr2-2_0437_peptide  (cytoplasm)

15728. r_PAS_chr2-2_0446_peptide_translation
   946 H2O + 473 ATP + 473 GTP + 13 L-Tyrosyl-tRNA(Tyr) + 10 L-Alanyl-tRNA(Ala) + 5 L-Arginyl-tRNA(Arg) + 12 L-Asparaginyl-tRNA(Asn) + 2 L-Cysteinyl-tRNA(Cys) + 7 L-Glutaminyl-tRNA(Gln) + 9 Glycyl-tRNA(Gly) + 4 L-Histidyl-tRNA(His) + 19 L-Isoleucyl-tRNA(Ile) + 22 L-Leucyl-tRNA(Leu) + 22 L-Lysine-tRNA (Lys) + 2 L-Methionyl-tRNA (Met) + 12 L-Phenylalanyl-tRNA(Phe) + 8 L-Prolyl-tRNA(Pro) + 19 L-Seryl-tRNA(Ser) + 12 L-Threonyl-tRNA(Thr) + 2 L-Tryptophanyl-tRNA(Trp) + 21 L-Valyl-tRNA(Val) + 19 L-Aspartyl-tRNA(Asp) + 16 L-Glutamyl-tRNA(Glu) → 946 H+ + 946 Phosphate + 473 ADP + 473 GDP + 13 tRNA(Tyr) + 10 tRNA(Ala) + 5 tRNA(Arg) + 12 tRNA(Asn) + 2 tRNA(Cys) + 7 tRNA(Gln) + 9 tRNA(Gly) + 4 tRNA(His) + 19 tRNA(Ile) + 22 tRNA(Leu) + 22 tRNA(Lys) + 2 tRNA(Met) + 12 tRNA(Phe) + 8 tRNA(Pro) + 19 tRNA(Ser) + 12 tRNA(Thr) + 2 tRNA(Trp) + 21 tRNA(Val) + 19 tRNA(Asp) + 16 tRNA (Glu) + PAS_chr2-2_0446_peptide  (cytoplasm)

15729. r_PAS_chr2-2_0462_peptide_translation
   1898 H2O + 949 ATP + 949 GTP + 17 L-Tyrosyl-tRNA(Tyr) + 33 L-Alanyl-tRNA(Ala) + 26 L-Arginyl-tRNA(Arg) + 15 L-Asparaginyl-tRNA(Asn) + 12 L-Cysteinyl-tRNA(Cys) + 15 L-Glutaminyl-tRNA(Gln) + 53 Glycyl-tRNA(Gly) + 12 L-Histidyl-tRNA(His) + 29 L-Isoleucyl-tRNA(Ile) + 36 L-Leucyl-tRNA(Leu) + 35 L-Lysine-tRNA (Lys) + 11 L-Methionyl-tRNA (Met) + 18 L-Phenylalanyl-tRNA(Phe) + 23 L-Prolyl-tRNA(Pro) + 27 L-Seryl-tRNA(Ser) + 21 L-Threonyl-tRNA(Thr) + 6 L-Tryptophanyl-tRNA(Trp) + 30 L-Valyl-tRNA(Val) + 20 L-Aspartyl-tRNA(Asp) + 35 L-Glutamyl-tRNA(Glu) → 1898 H+ + 1898 Phosphate + 949 ADP + 949 GDP + 17 tRNA(Tyr) + 33 tRNA(Ala) + 26 tRNA(Arg) + 15 tRNA(Asn) + 12 tRNA(Cys) + 15 tRNA(Gln) + 53 tRNA(Gly) + 12 tRNA(His) + 29 tRNA(Ile) + 36 tRNA(Leu) + 35 tRNA(Lys) + 11 tRNA(Met) + 18 tRNA(Phe) + 23 tRNA(Pro) + 27 tRNA(Ser) + 21 tRNA(Thr) + 6 tRNA(Trp) + 30 tRNA(Val) + 20 tRNA(Asp) + 35 tRNA (Glu) + PAS_chr2-2_0462_peptide  (cytoplasm)

15730. r_PAS_chr2-2_0480_peptide_translation
   1282 H2O + 641 ATP + 641 GTP + 10 L-Tyrosyl-tRNA(Tyr) + 34 L-Alanyl-tRNA(Ala) + 12 L-Arginyl-tRNA(Arg) + 9 L-Asparaginyl-tRNA(Asn) + 4 L-Cysteinyl-tRNA(Cys) + 8 L-Glutaminyl-tRNA(Gln) + 28 Glycyl-tRNA(Gly) + 4 L-Histidyl-tRNA(His) + 21 L-Isoleucyl-tRNA(Ile) + 28 L-Leucyl-tRNA(Leu) + 21 L-Lysine-tRNA (Lys) + 8 L-Methionyl-tRNA (Met) + 11 L-Phenylalanyl-tRNA(Phe) + 13 L-Prolyl-tRNA(Pro) + 20 L-Seryl-tRNA(Ser) + 26 L-Threonyl-tRNA(Thr) + 2 L-Tryptophanyl-tRNA(Trp) + 20 L-Valyl-tRNA(Val) + 16 L-Aspartyl-tRNA(Asp) + 25 L-Glutamyl-tRNA(Glu) → 1282 H+ + 1282 Phosphate + 641 ADP + 641 GDP + 10 tRNA(Tyr) + 34 tRNA(Ala) + 12 tRNA(Arg) + 9 tRNA(Asn) + 4 tRNA(Cys) + 8 tRNA(Gln) + 28 tRNA(Gly) + 4 tRNA(His) + 21 tRNA(Ile) + 28 tRNA(Leu) + 21 tRNA(Lys) + 8 tRNA(Met) + 11 tRNA(Phe) + 13 tRNA(Pro) + 20 tRNA(Ser) + 26 tRNA(Thr) + 2 tRNA(Trp) + 20 tRNA(Val) + 16 tRNA(Asp) + 25 tRNA (Glu) + PAS_chr2-2_0480_peptide  (cytoplasm)

15731. r_PAS_chr2-2_0481_peptide_translation
   1434 H2O + 717 ATP + 717 GTP + 19 L-Tyrosyl-tRNA(Tyr) + 28 L-Alanyl-tRNA(Ala) + 11 L-Arginyl-tRNA(Arg) + 19 L-Asparaginyl-tRNA(Asn) + L-Cysteinyl-tRNA(Cys) + 12 L-Glutaminyl-tRNA(Gln) + 34 Glycyl-tRNA(Gly) + 4 L-Histidyl-tRNA(His) + 19 L-Isoleucyl-tRNA(Ile) + 34 L-Leucyl-tRNA(Leu) + 13 L-Lysine-tRNA (Lys) + 9 L-Methionyl-tRNA (Met) + 12 L-Phenylalanyl-tRNA(Phe) + 14 L-Prolyl-tRNA(Pro) + 37 L-Seryl-tRNA(Ser) + 26 L-Threonyl-tRNA(Thr) + 29 L-Valyl-tRNA(Val) + 16 L-Aspartyl-tRNA(Asp) + 21 L-Glutamyl-tRNA(Glu) → 1434 H+ + 1434 Phosphate + 717 ADP + 717 GDP + 19 tRNA(Tyr) + 28 tRNA(Ala) + 11 tRNA(Arg) + 19 tRNA(Asn) + tRNA(Cys) + 12 tRNA(Gln) + 34 tRNA(Gly) + 4 tRNA(His) + 19 tRNA(Ile) + 34 tRNA(Leu) + 13 tRNA(Lys) + 9 tRNA(Met) + 12 tRNA(Phe) + 14 tRNA(Pro) + 37 tRNA(Ser) + 26 tRNA(Thr) + 29 tRNA(Val) + 16 tRNA(Asp) + 21 tRNA (Glu) + PAS_chr2-2_0481_peptide  (cytoplasm)

15732. r_PAS_chr2-2_0492_peptide_translation
   1574 H2O + 787 ATP + 787 GTP + 11 L-Tyrosyl-tRNA(Tyr) + 27 L-Alanyl-tRNA(Ala) + 16 L-Arginyl-tRNA(Arg) + 16 L-Asparaginyl-tRNA(Asn) + 5 L-Cysteinyl-tRNA(Cys) + 16 L-Glutaminyl-tRNA(Gln) + 32 Glycyl-tRNA(Gly) + 14 L-Histidyl-tRNA(His) + 26 L-Isoleucyl-tRNA(Ile) + 35 L-Leucyl-tRNA(Leu) + 29 L-Lysine-tRNA (Lys) + 7 L-Methionyl-tRNA (Met) + 19 L-Phenylalanyl-tRNA(Phe) + 20 L-Prolyl-tRNA(Pro) + 31 L-Seryl-tRNA(Ser) + 23 L-Threonyl-tRNA(Thr) + 2 L-Tryptophanyl-tRNA(Trp) + 19 L-Valyl-tRNA(Val) + 15 L-Aspartyl-tRNA(Asp) + 30 L-Glutamyl-tRNA(Glu) → 1574 H+ + 1574 Phosphate + 787 ADP + 787 GDP + 11 tRNA(Tyr) + 27 tRNA(Ala) + 16 tRNA(Arg) + 16 tRNA(Asn) + 5 tRNA(Cys) + 16 tRNA(Gln) + 32 tRNA(Gly) + 14 tRNA(His) + 26 tRNA(Ile) + 35 tRNA(Leu) + 29 tRNA(Lys) + 7 tRNA(Met) + 19 tRNA(Phe) + 20 tRNA(Pro) + 31 tRNA(Ser) + 23 tRNA(Thr) + 2 tRNA(Trp) + 19 tRNA(Val) + 15 tRNA(Asp) + 30 tRNA (Glu) + PAS_chr2-2_0492_peptide  (cytoplasm)

15733. r_PAS_chr2-2_0494_peptide_translation
   4086 H2O + 2043 ATP + 2043 GTP + 40 L-Tyrosyl-tRNA(Tyr) + 49 L-Alanyl-tRNA(Ala) + 76 L-Arginyl-tRNA(Arg) + 62 L-Asparaginyl-tRNA(Asn) + 10 L-Cysteinyl-tRNA(Cys) + 36 L-Glutaminyl-tRNA(Gln) + 41 Glycyl-tRNA(Gly) + 25 L-Histidyl-tRNA(His) + 68 L-Isoleucyl-tRNA(Ile) + 77 L-Leucyl-tRNA(Leu) + 90 L-Lysine-tRNA (Lys) + 17 L-Methionyl-tRNA (Met) + 32 L-Phenylalanyl-tRNA(Phe) + 56 L-Prolyl-tRNA(Pro) + 90 L-Seryl-tRNA(Ser) + 50 L-Threonyl-tRNA(Thr) + 7 L-Tryptophanyl-tRNA(Trp) + 47 L-Valyl-tRNA(Val) + 63 L-Aspartyl-tRNA(Asp) + 85 L-Glutamyl-tRNA(Glu) → 4086 H+ + 4086 Phosphate + 2043 ADP + 2043 GDP + 40 tRNA(Tyr) + 49 tRNA(Ala) + 76 tRNA(Arg) + 62 tRNA(Asn) + 10 tRNA(Cys) + 36 tRNA(Gln) + 41 tRNA(Gly) + 25 tRNA(His) + 68 tRNA(Ile) + 77 tRNA(Leu) + 90 tRNA(Lys) + 17 tRNA(Met) + 32 tRNA(Phe) + 56 tRNA(Pro) + 90 tRNA(Ser) + 50 tRNA(Thr) + 7 tRNA(Trp) + 47 tRNA(Val) + 63 tRNA(Asp) + 85 tRNA (Glu) + PAS_chr2-2_0494_peptide  (cytoplasm)

15734. r_PAS_chr2-2_0496_peptide_translation
   2350 H2O + 1175 ATP + 1175 GTP + 22 L-Tyrosyl-tRNA(Tyr) + 50 L-Alanyl-tRNA(Ala) + 21 L-Arginyl-tRNA(Arg) + 33 L-Asparaginyl-tRNA(Asn) + 2 L-Cysteinyl-tRNA(Cys) + 23 L-Glutaminyl-tRNA(Gln) + 37 Glycyl-tRNA(Gly) + 10 L-Histidyl-tRNA(His) + 37 L-Isoleucyl-tRNA(Ile) + 46 L-Leucyl-tRNA(Leu) + 37 L-Lysine-tRNA (Lys) + 9 L-Methionyl-tRNA (Met) + 36 L-Phenylalanyl-tRNA(Phe) + 31 L-Prolyl-tRNA(Pro) + 54 L-Seryl-tRNA(Ser) + 29 L-Threonyl-tRNA(Thr) + 6 L-Tryptophanyl-tRNA(Trp) + 43 L-Valyl-tRNA(Val) + 26 L-Aspartyl-tRNA(Asp) + 35 L-Glutamyl-tRNA(Glu) → 2350 H+ + 2350 Phosphate + 1175 ADP + 1175 GDP + 22 tRNA(Tyr) + 50 tRNA(Ala) + 21 tRNA(Arg) + 33 tRNA(Asn) + 2 tRNA(Cys) + 23 tRNA(Gln) + 37 tRNA(Gly) + 10 tRNA(His) + 37 tRNA(Ile) + 46 tRNA(Leu) + 37 tRNA(Lys) + 9 tRNA(Met) + 36 tRNA(Phe) + 31 tRNA(Pro) + 54 tRNA(Ser) + 29 tRNA(Thr) + 6 tRNA(Trp) + 43 tRNA(Val) + 26 tRNA(Asp) + 35 tRNA (Glu) + PAS_chr2-2_0496_peptide  (cytoplasm)

15735. r_PAS_chr3_0006_peptide_translation
   1422 H2O + 711 ATP + 711 GTP + 13 L-Tyrosyl-tRNA(Tyr) + 28 L-Alanyl-tRNA(Ala) + 22 L-Arginyl-tRNA(Arg) + 14 L-Asparaginyl-tRNA(Asn) + 10 L-Cysteinyl-tRNA(Cys) + 5 L-Glutaminyl-tRNA(Gln) + 37 Glycyl-tRNA(Gly) + 7 L-Histidyl-tRNA(His) + 20 L-Isoleucyl-tRNA(Ile) + 38 L-Leucyl-tRNA(Leu) + 20 L-Lysine-tRNA (Lys) + 6 L-Methionyl-tRNA (Met) + 6 L-Phenylalanyl-tRNA(Phe) + 15 L-Prolyl-tRNA(Pro) + 25 L-Seryl-tRNA(Ser) + 17 L-Threonyl-tRNA(Thr) + 3 L-Tryptophanyl-tRNA(Trp) + 29 L-Valyl-tRNA(Val) + 25 L-Aspartyl-tRNA(Asp) + 15 L-Glutamyl-tRNA(Glu) → 1422 H+ + 1422 Phosphate + 711 ADP + 711 GDP + 13 tRNA(Tyr) + 28 tRNA(Ala) + 22 tRNA(Arg) + 14 tRNA(Asn) + 10 tRNA(Cys) + 5 tRNA(Gln) + 37 tRNA(Gly) + 7 tRNA(His) + 20 tRNA(Ile) + 38 tRNA(Leu) + 20 tRNA(Lys) + 6 tRNA(Met) + 6 tRNA(Phe) + 15 tRNA(Pro) + 25 tRNA(Ser) + 17 tRNA(Thr) + 3 tRNA(Trp) + 29 tRNA(Val) + 25 tRNA(Asp) + 15 tRNA (Glu) + PAS_chr3_0006_peptide  (cytoplasm)

15736. r_PAS_chr3_0014_peptide_translation
   1418 H2O + 709 ATP + 709 GTP + 10 L-Tyrosyl-tRNA(Tyr) + 25 L-Alanyl-tRNA(Ala) + 13 L-Arginyl-tRNA(Arg) + 18 L-Asparaginyl-tRNA(Asn) + 2 L-Cysteinyl-tRNA(Cys) + 9 L-Glutaminyl-tRNA(Gln) + 22 Glycyl-tRNA(Gly) + 6 L-Histidyl-tRNA(His) + 20 L-Isoleucyl-tRNA(Ile) + 46 L-Leucyl-tRNA(Leu) + 21 L-Lysine-tRNA (Lys) + 4 L-Methionyl-tRNA (Met) + 13 L-Phenylalanyl-tRNA(Phe) + 16 L-Prolyl-tRNA(Pro) + 26 L-Seryl-tRNA(Ser) + 24 L-Threonyl-tRNA(Thr) + 5 L-Tryptophanyl-tRNA(Trp) + 29 L-Valyl-tRNA(Val) + 24 L-Aspartyl-tRNA(Asp) + 21 L-Glutamyl-tRNA(Glu) → 1418 H+ + 1418 Phosphate + 709 ADP + 709 GDP + 10 tRNA(Tyr) + 25 tRNA(Ala) + 13 tRNA(Arg) + 18 tRNA(Asn) + 2 tRNA(Cys) + 9 tRNA(Gln) + 22 tRNA(Gly) + 6 tRNA(His) + 20 tRNA(Ile) + 46 tRNA(Leu) + 21 tRNA(Lys) + 4 tRNA(Met) + 13 tRNA(Phe) + 16 tRNA(Pro) + 26 tRNA(Ser) + 24 tRNA(Thr) + 5 tRNA(Trp) + 29 tRNA(Val) + 24 tRNA(Asp) + 21 tRNA (Glu) + PAS_chr3_0014_peptide  (cytoplasm)

15737. r_PAS_chr3_0018_peptide_translation
   2282 H2O + 1141 ATP + 1141 GTP + 29 L-Tyrosyl-tRNA(Tyr) + 51 L-Alanyl-tRNA(Ala) + 22 L-Arginyl-tRNA(Arg) + 25 L-Asparaginyl-tRNA(Asn) + 6 L-Cysteinyl-tRNA(Cys) + 15 L-Glutaminyl-tRNA(Gln) + 44 Glycyl-tRNA(Gly) + 6 L-Histidyl-tRNA(His) + 54 L-Isoleucyl-tRNA(Ile) + 55 L-Leucyl-tRNA(Leu) + 23 L-Lysine-tRNA (Lys) + 10 L-Methionyl-tRNA (Met) + 37 L-Phenylalanyl-tRNA(Phe) + 26 L-Prolyl-tRNA(Pro) + 39 L-Seryl-tRNA(Ser) + 30 L-Threonyl-tRNA(Thr) + 12 L-Tryptophanyl-tRNA(Trp) + 47 L-Valyl-tRNA(Val) + 11 L-Aspartyl-tRNA(Asp) + 28 L-Glutamyl-tRNA(Glu) → 2282 H+ + 2282 Phosphate + 1141 ADP + 1141 GDP + 29 tRNA(Tyr) + 51 tRNA(Ala) + 22 tRNA(Arg) + 25 tRNA(Asn) + 6 tRNA(Cys) + 15 tRNA(Gln) + 44 tRNA(Gly) + 6 tRNA(His) + 54 tRNA(Ile) + 55 tRNA(Leu) + 23 tRNA(Lys) + 10 tRNA(Met) + 37 tRNA(Phe) + 26 tRNA(Pro) + 39 tRNA(Ser) + 30 tRNA(Thr) + 12 tRNA(Trp) + 47 tRNA(Val) + 11 tRNA(Asp) + 28 tRNA (Glu) + PAS_chr3_0018_peptide  (cytoplasm)

15738. r_PAS_chr3_0022_peptide_translation
   2410 H2O + 1205 ATP + 1205 GTP + 30 L-Tyrosyl-tRNA(Tyr) + 47 L-Alanyl-tRNA(Ala) + 24 L-Arginyl-tRNA(Arg) + 25 L-Asparaginyl-tRNA(Asn) + 9 L-Cysteinyl-tRNA(Cys) + 11 L-Glutaminyl-tRNA(Gln) + 49 Glycyl-tRNA(Gly) + 5 L-Histidyl-tRNA(His) + 44 L-Isoleucyl-tRNA(Ile) + 53 L-Leucyl-tRNA(Leu) + 20 L-Lysine-tRNA (Lys) + 7 L-Methionyl-tRNA (Met) + 47 L-Phenylalanyl-tRNA(Phe) + 25 L-Prolyl-tRNA(Pro) + 63 L-Seryl-tRNA(Ser) + 33 L-Threonyl-tRNA(Thr) + 21 L-Tryptophanyl-tRNA(Trp) + 50 L-Valyl-tRNA(Val) + 17 L-Aspartyl-tRNA(Asp) + 22 L-Glutamyl-tRNA(Glu) → 2410 H+ + 2410 Phosphate + 1205 ADP + 1205 GDP + 30 tRNA(Tyr) + 47 tRNA(Ala) + 24 tRNA(Arg) + 25 tRNA(Asn) + 9 tRNA(Cys) + 11 tRNA(Gln) + 49 tRNA(Gly) + 5 tRNA(His) + 44 tRNA(Ile) + 53 tRNA(Leu) + 20 tRNA(Lys) + 7 tRNA(Met) + 47 tRNA(Phe) + 25 tRNA(Pro) + 63 tRNA(Ser) + 33 tRNA(Thr) + 21 tRNA(Trp) + 50 tRNA(Val) + 17 tRNA(Asp) + 22 tRNA (Glu) + PAS_chr3_0022_peptide  (cytoplasm)

15739. r_PAS_chr3_0024_peptide_translation
   2738 H2O + 1369 ATP + 1369 GTP + 34 L-Tyrosyl-tRNA(Tyr) + 51 L-Alanyl-tRNA(Ala) + 19 L-Arginyl-tRNA(Arg) + 20 L-Asparaginyl-tRNA(Asn) + 12 L-Cysteinyl-tRNA(Cys) + 13 L-Glutaminyl-tRNA(Gln) + 60 Glycyl-tRNA(Gly) + 10 L-Histidyl-tRNA(His) + 56 L-Isoleucyl-tRNA(Ile) + 73 L-Leucyl-tRNA(Leu) + 27 L-Lysine-tRNA (Lys) + 22 L-Methionyl-tRNA (Met) + 42 L-Phenylalanyl-tRNA(Phe) + 21 L-Prolyl-tRNA(Pro) + 58 L-Seryl-tRNA(Ser) + 46 L-Threonyl-tRNA(Thr) + 15 L-Tryptophanyl-tRNA(Trp) + 55 L-Valyl-tRNA(Val) + 19 L-Aspartyl-tRNA(Asp) + 31 L-Glutamyl-tRNA(Glu) → 2738 H+ + 2738 Phosphate + 1369 ADP + 1369 GDP + 34 tRNA(Tyr) + 51 tRNA(Ala) + 19 tRNA(Arg) + 20 tRNA(Asn) + 12 tRNA(Cys) + 13 tRNA(Gln) + 60 tRNA(Gly) + 10 tRNA(His) + 56 tRNA(Ile) + 73 tRNA(Leu) + 27 tRNA(Lys) + 22 tRNA(Met) + 42 tRNA(Phe) + 21 tRNA(Pro) + 58 tRNA(Ser) + 46 tRNA(Thr) + 15 tRNA(Trp) + 55 tRNA(Val) + 19 tRNA(Asp) + 31 tRNA (Glu) + PAS_chr3_0024_peptide  (cytoplasm)

15740. r_PAS_chr3_0036_peptide_translation
   1122 H2O + 561 ATP + 561 GTP + 9 L-Tyrosyl-tRNA(Tyr) + 27 L-Alanyl-tRNA(Ala) + 11 L-Arginyl-tRNA(Arg) + 7 L-Asparaginyl-tRNA(Asn) + 4 L-Cysteinyl-tRNA(Cys) + 10 L-Glutaminyl-tRNA(Gln) + 28 Glycyl-tRNA(Gly) + 3 L-Histidyl-tRNA(His) + 15 L-Isoleucyl-tRNA(Ile) + 31 L-Leucyl-tRNA(Leu) + 17 L-Lysine-tRNA (Lys) + 7 L-Methionyl-tRNA (Met) + 16 L-Phenylalanyl-tRNA(Phe) + 9 L-Prolyl-tRNA(Pro) + 24 L-Seryl-tRNA(Ser) + 19 L-Threonyl-tRNA(Thr) + 5 L-Tryptophanyl-tRNA(Trp) + 18 L-Valyl-tRNA(Val) + 4 L-Aspartyl-tRNA(Asp) + 16 L-Glutamyl-tRNA(Glu) → 1122 H+ + 1122 Phosphate + 561 ADP + 561 GDP + 9 tRNA(Tyr) + 27 tRNA(Ala) + 11 tRNA(Arg) + 7 tRNA(Asn) + 4 tRNA(Cys) + 10 tRNA(Gln) + 28 tRNA(Gly) + 3 tRNA(His) + 15 tRNA(Ile) + 31 tRNA(Leu) + 17 tRNA(Lys) + 7 tRNA(Met) + 16 tRNA(Phe) + 9 tRNA(Pro) + 24 tRNA(Ser) + 19 tRNA(Thr) + 5 tRNA(Trp) + 18 tRNA(Val) + 4 tRNA(Asp) + 16 tRNA (Glu) + PAS_chr3_0036_peptide  (cytoplasm)

15741. r_PAS_chr3_0037_peptide_translation
   1866 H2O + 933 ATP + 933 GTP + 17 L-Tyrosyl-tRNA(Tyr) + 34 L-Alanyl-tRNA(Ala) + 28 L-Arginyl-tRNA(Arg) + 20 L-Asparaginyl-tRNA(Asn) + 7 L-Cysteinyl-tRNA(Cys) + 14 L-Glutaminyl-tRNA(Gln) + 37 Glycyl-tRNA(Gly) + 11 L-Histidyl-tRNA(His) + 31 L-Isoleucyl-tRNA(Ile) + 41 L-Leucyl-tRNA(Leu) + 26 L-Lysine-tRNA (Lys) + 13 L-Methionyl-tRNA (Met) + 14 L-Phenylalanyl-tRNA(Phe) + 19 L-Prolyl-tRNA(Pro) + 44 L-Seryl-tRNA(Ser) + 26 L-Threonyl-tRNA(Thr) + 3 L-Tryptophanyl-tRNA(Trp) + 28 L-Valyl-tRNA(Val) + 24 L-Aspartyl-tRNA(Asp) + 29 L-Glutamyl-tRNA(Glu) → 1866 H+ + 1866 Phosphate + 933 ADP + 933 GDP + 17 tRNA(Tyr) + 34 tRNA(Ala) + 28 tRNA(Arg) + 20 tRNA(Asn) + 7 tRNA(Cys) + 14 tRNA(Gln) + 37 tRNA(Gly) + 11 tRNA(His) + 31 tRNA(Ile) + 41 tRNA(Leu) + 26 tRNA(Lys) + 13 tRNA(Met) + 14 tRNA(Phe) + 19 tRNA(Pro) + 44 tRNA(Ser) + 26 tRNA(Thr) + 3 tRNA(Trp) + 28 tRNA(Val) + 24 tRNA(Asp) + 29 tRNA (Glu) + PAS_chr3_0037_peptide  (cytoplasm)

15742. r_PAS_chr3_0039_peptide_translation
   1506 H2O + 753 ATP + 753 GTP + 4 L-Tyrosyl-tRNA(Tyr) + 34 L-Alanyl-tRNA(Ala) + 12 L-Arginyl-tRNA(Arg) + 16 L-Asparaginyl-tRNA(Asn) + 2 L-Cysteinyl-tRNA(Cys) + 8 L-Glutaminyl-tRNA(Gln) + 32 Glycyl-tRNA(Gly) + 3 L-Histidyl-tRNA(His) + 23 L-Isoleucyl-tRNA(Ile) + 47 L-Leucyl-tRNA(Leu) + 23 L-Lysine-tRNA (Lys) + 9 L-Methionyl-tRNA (Met) + 9 L-Phenylalanyl-tRNA(Phe) + 23 L-Prolyl-tRNA(Pro) + 32 L-Seryl-tRNA(Ser) + 20 L-Threonyl-tRNA(Thr) + 4 L-Tryptophanyl-tRNA(Trp) + 27 L-Valyl-tRNA(Val) + 24 L-Aspartyl-tRNA(Asp) + 24 L-Glutamyl-tRNA(Glu) → 1506 H+ + 1506 Phosphate + 753 ADP + 753 GDP + 4 tRNA(Tyr) + 34 tRNA(Ala) + 12 tRNA(Arg) + 16 tRNA(Asn) + 2 tRNA(Cys) + 8 tRNA(Gln) + 32 tRNA(Gly) + 3 tRNA(His) + 23 tRNA(Ile) + 47 tRNA(Leu) + 23 tRNA(Lys) + 9 tRNA(Met) + 9 tRNA(Phe) + 23 tRNA(Pro) + 32 tRNA(Ser) + 20 tRNA(Thr) + 4 tRNA(Trp) + 27 tRNA(Val) + 24 tRNA(Asp) + 24 tRNA (Glu) + PAS_chr3_0039_peptide  (cytoplasm)

15743. r_PAS_chr3_0040_peptide_translation
   1182 H2O + 591 ATP + 591 GTP + 10 L-Tyrosyl-tRNA(Tyr) + 19 L-Alanyl-tRNA(Ala) + 11 L-Arginyl-tRNA(Arg) + 10 L-Asparaginyl-tRNA(Asn) + 2 L-Cysteinyl-tRNA(Cys) + 11 L-Glutaminyl-tRNA(Gln) + 28 Glycyl-tRNA(Gly) + L-Histidyl-tRNA(His) + 15 L-Isoleucyl-tRNA(Ile) + 31 L-Leucyl-tRNA(Leu) + 21 L-Lysine-tRNA (Lys) + 7 L-Methionyl-tRNA (Met) + 16 L-Phenylalanyl-tRNA(Phe) + 14 L-Prolyl-tRNA(Pro) + 20 L-Seryl-tRNA(Ser) + 21 L-Threonyl-tRNA(Thr) + 5 L-Tryptophanyl-tRNA(Trp) + 32 L-Valyl-tRNA(Val) + 9 L-Aspartyl-tRNA(Asp) + 12 L-Glutamyl-tRNA(Glu) → 1182 H+ + 1182 Phosphate + 591 ADP + 591 GDP + 10 tRNA(Tyr) + 19 tRNA(Ala) + 11 tRNA(Arg) + 10 tRNA(Asn) + 2 tRNA(Cys) + 11 tRNA(Gln) + 28 tRNA(Gly) + tRNA(His) + 15 tRNA(Ile) + 31 tRNA(Leu) + 21 tRNA(Lys) + 7 tRNA(Met) + 16 tRNA(Phe) + 14 tRNA(Pro) + 20 tRNA(Ser) + 21 tRNA(Thr) + 5 tRNA(Trp) + 32 tRNA(Val) + 9 tRNA(Asp) + 12 tRNA (Glu) + PAS_chr3_0040_peptide  (cytoplasm)

15744. r_PAS_chr3_0052_peptide_translation
   1286 H2O + 643 ATP + 643 GTP + 15 L-Tyrosyl-tRNA(Tyr) + 10 L-Alanyl-tRNA(Ala) + 7 L-Arginyl-tRNA(Arg) + 30 L-Asparaginyl-tRNA(Asn) + 4 L-Cysteinyl-tRNA(Cys) + 10 L-Glutaminyl-tRNA(Gln) + 18 Glycyl-tRNA(Gly) + 8 L-Histidyl-tRNA(His) + 23 L-Isoleucyl-tRNA(Ile) + 36 L-Leucyl-tRNA(Leu) + 18 L-Lysine-tRNA (Lys) + 7 L-Methionyl-tRNA (Met) + 20 L-Phenylalanyl-tRNA(Phe) + 15 L-Prolyl-tRNA(Pro) + 15 L-Seryl-tRNA(Ser) + 22 L-Threonyl-tRNA(Thr) + L-Tryptophanyl-tRNA(Trp) + 24 L-Valyl-tRNA(Val) + 25 L-Aspartyl-tRNA(Asp) + 13 L-Glutamyl-tRNA(Glu) → 1286 H+ + 1286 Phosphate + 643 ADP + 643 GDP + 15 tRNA(Tyr) + 10 tRNA(Ala) + 7 tRNA(Arg) + 30 tRNA(Asn) + 4 tRNA(Cys) + 10 tRNA(Gln) + 18 tRNA(Gly) + 8 tRNA(His) + 23 tRNA(Ile) + 36 tRNA(Leu) + 18 tRNA(Lys) + 7 tRNA(Met) + 20 tRNA(Phe) + 15 tRNA(Pro) + 15 tRNA(Ser) + 22 tRNA(Thr) + tRNA(Trp) + 24 tRNA(Val) + 25 tRNA(Asp) + 13 tRNA (Glu) + PAS_chr3_0052_peptide  (cytoplasm)

15745. r_PAS_chr3_0053_peptide_translation
   1262 H2O + 631 ATP + 631 GTP + 17 L-Tyrosyl-tRNA(Tyr) + 28 L-Alanyl-tRNA(Ala) + 11 L-Arginyl-tRNA(Arg) + 7 L-Asparaginyl-tRNA(Asn) + 4 L-Cysteinyl-tRNA(Cys) + 9 L-Glutaminyl-tRNA(Gln) + 13 Glycyl-tRNA(Gly) + 19 L-Histidyl-tRNA(His) + 17 L-Isoleucyl-tRNA(Ile) + 32 L-Leucyl-tRNA(Leu) + 20 L-Lysine-tRNA (Lys) + 7 L-Methionyl-tRNA (Met) + 29 L-Phenylalanyl-tRNA(Phe) + 16 L-Prolyl-tRNA(Pro) + 14 L-Seryl-tRNA(Ser) + 19 L-Threonyl-tRNA(Thr) + 14 L-Tryptophanyl-tRNA(Trp) + 12 L-Valyl-tRNA(Val) + 11 L-Aspartyl-tRNA(Asp) + 16 L-Glutamyl-tRNA(Glu) → 1262 H+ + 1262 Phosphate + 631 ADP + 631 GDP + 17 tRNA(Tyr) + 28 tRNA(Ala) + 11 tRNA(Arg) + 7 tRNA(Asn) + 4 tRNA(Cys) + 9 tRNA(Gln) + 13 tRNA(Gly) + 19 tRNA(His) + 17 tRNA(Ile) + 32 tRNA(Leu) + 20 tRNA(Lys) + 7 tRNA(Met) + 29 tRNA(Phe) + 16 tRNA(Pro) + 14 tRNA(Ser) + 19 tRNA(Thr) + 14 tRNA(Trp) + 12 tRNA(Val) + 11 tRNA(Asp) + 16 tRNA (Glu) + PAS_chr3_0053_peptide  (cytoplasm)

15746. r_PAS_chr3_0058_peptide_translation
   1738 H2O + 869 ATP + 869 GTP + 13 L-Tyrosyl-tRNA(Tyr) + 26 L-Alanyl-tRNA(Ala) + 18 L-Arginyl-tRNA(Arg) + 18 L-Asparaginyl-tRNA(Asn) + 3 L-Cysteinyl-tRNA(Cys) + 17 L-Glutaminyl-tRNA(Gln) + 33 Glycyl-tRNA(Gly) + 10 L-Histidyl-tRNA(His) + 31 L-Isoleucyl-tRNA(Ile) + 39 L-Leucyl-tRNA(Leu) + 38 L-Lysine-tRNA (Lys) + 6 L-Methionyl-tRNA (Met) + 18 L-Phenylalanyl-tRNA(Phe) + 19 L-Prolyl-tRNA(Pro) + 27 L-Seryl-tRNA(Ser) + 22 L-Threonyl-tRNA(Thr) + 6 L-Tryptophanyl-tRNA(Trp) + 36 L-Valyl-tRNA(Val) + 26 L-Aspartyl-tRNA(Asp) + 28 L-Glutamyl-tRNA(Glu) → 1738 H+ + 1738 Phosphate + 869 ADP + 869 GDP + 13 tRNA(Tyr) + 26 tRNA(Ala) + 18 tRNA(Arg) + 18 tRNA(Asn) + 3 tRNA(Cys) + 17 tRNA(Gln) + 33 tRNA(Gly) + 10 tRNA(His) + 31 tRNA(Ile) + 39 tRNA(Leu) + 38 tRNA(Lys) + 6 tRNA(Met) + 18 tRNA(Phe) + 19 tRNA(Pro) + 27 tRNA(Ser) + 22 tRNA(Thr) + 6 tRNA(Trp) + 36 tRNA(Val) + 26 tRNA(Asp) + 28 tRNA (Glu) + PAS_chr3_0058_peptide  (cytoplasm)

15747. r_PAS_chr3_0059_peptide_translation
   410 H2O + 205 ATP + 205 GTP + 7 L-Tyrosyl-tRNA(Tyr) + 9 L-Alanyl-tRNA(Ala) + 3 L-Arginyl-tRNA(Arg) + 4 L-Asparaginyl-tRNA(Asn) + 3 L-Glutaminyl-tRNA(Gln) + 8 Glycyl-tRNA(Gly) + 6 L-Histidyl-tRNA(His) + 6 L-Isoleucyl-tRNA(Ile) + 11 L-Leucyl-tRNA(Leu) + 12 L-Lysine-tRNA (Lys) + 2 L-Methionyl-tRNA (Met) + 5 L-Phenylalanyl-tRNA(Phe) + 7 L-Prolyl-tRNA(Pro) + 9 L-Seryl-tRNA(Ser) + L-Threonyl-tRNA(Thr) + 4 L-Valyl-tRNA(Val) + L-Aspartyl-tRNA(Asp) + 4 L-Glutamyl-tRNA(Glu) → 410 H+ + 410 Phosphate + 205 ADP + 205 GDP + 7 tRNA(Tyr) + 9 tRNA(Ala) + 3 tRNA(Arg) + 4 tRNA(Asn) + 3 tRNA(Gln) + 8 tRNA(Gly) + 6 tRNA(His) + 6 tRNA(Ile) + 11 tRNA(Leu) + 12 tRNA(Lys) + 2 tRNA(Met) + 5 tRNA(Phe) + 7 tRNA(Pro) + 9 tRNA(Ser) + tRNA(Thr) + 4 tRNA(Val) + tRNA(Asp) + 4 tRNA (Glu) + PAS_chr3_0059_peptide  (cytoplasm)

15748. r_PAS_chr3_0062_peptide_translation
   1286 H2O + 643 ATP + 643 GTP + 5 L-Tyrosyl-tRNA(Tyr) + 34 L-Alanyl-tRNA(Ala) + 19 L-Arginyl-tRNA(Arg) + 19 L-Asparaginyl-tRNA(Asn) + 6 L-Cysteinyl-tRNA(Cys) + 5 L-Glutaminyl-tRNA(Gln) + 16 Glycyl-tRNA(Gly) + 6 L-Histidyl-tRNA(His) + 34 L-Isoleucyl-tRNA(Ile) + 29 L-Leucyl-tRNA(Leu) + 18 L-Lysine-tRNA (Lys) + 9 L-Methionyl-tRNA (Met) + 8 L-Phenylalanyl-tRNA(Phe) + 10 L-Prolyl-tRNA(Pro) + 20 L-Seryl-tRNA(Ser) + 19 L-Threonyl-tRNA(Thr) + 24 L-Valyl-tRNA(Val) + 25 L-Aspartyl-tRNA(Asp) + 15 L-Glutamyl-tRNA(Glu) → 1286 H+ + 1286 Phosphate + 643 ADP + 643 GDP + 5 tRNA(Tyr) + 34 tRNA(Ala) + 19 tRNA(Arg) + 19 tRNA(Asn) + 6 tRNA(Cys) + 5 tRNA(Gln) + 16 tRNA(Gly) + 6 tRNA(His) + 34 tRNA(Ile) + 29 tRNA(Leu) + 18 tRNA(Lys) + 9 tRNA(Met) + 8 tRNA(Phe) + 10 tRNA(Pro) + 20 tRNA(Ser) + 19 tRNA(Thr) + 24 tRNA(Val) + 25 tRNA(Asp) + 15 tRNA (Glu) + PAS_chr3_0062_peptide  (cytoplasm)

15749. r_PAS_chr3_0069_peptide_translation
   2522 H2O + 1261 ATP + 1261 GTP + 30 L-Tyrosyl-tRNA(Tyr) + 41 L-Alanyl-tRNA(Ala) + 27 L-Arginyl-tRNA(Arg) + 42 L-Asparaginyl-tRNA(Asn) + 4 L-Cysteinyl-tRNA(Cys) + 32 L-Glutaminyl-tRNA(Gln) + 32 Glycyl-tRNA(Gly) + 15 L-Histidyl-tRNA(His) + 22 L-Isoleucyl-tRNA(Ile) + 60 L-Leucyl-tRNA(Leu) + 42 L-Lysine-tRNA (Lys) + 11 L-Methionyl-tRNA (Met) + 30 L-Phenylalanyl-tRNA(Phe) + 30 L-Prolyl-tRNA(Pro) + 56 L-Seryl-tRNA(Ser) + 35 L-Threonyl-tRNA(Thr) + 13 L-Tryptophanyl-tRNA(Trp) + 39 L-Valyl-tRNA(Val) + 32 L-Aspartyl-tRNA(Asp) + 37 L-Glutamyl-tRNA(Glu) → 2522 H+ + 2522 Phosphate + 1261 ADP + 1261 GDP + 30 tRNA(Tyr) + 41 tRNA(Ala) + 27 tRNA(Arg) + 42 tRNA(Asn) + 4 tRNA(Cys) + 32 tRNA(Gln) + 32 tRNA(Gly) + 15 tRNA(His) + 22 tRNA(Ile) + 60 tRNA(Leu) + 42 tRNA(Lys) + 11 tRNA(Met) + 30 tRNA(Phe) + 30 tRNA(Pro) + 56 tRNA(Ser) + 35 tRNA(Thr) + 13 tRNA(Trp) + 39 tRNA(Val) + 32 tRNA(Asp) + 37 tRNA (Glu) + PAS_chr3_0069_peptide  (cytoplasm)